One subsystem of Bacteroides uniformis ATCC 8492 (cgj-tang/MAMBO_MCMC_run), a genome-scale metabolic model of Bacteroides uniformis ATCC 8492: 18 reactions and 37 genes.
The model file names no subsystems; reactions are grouped by the subsystem or pathway that their identifiers have in BiGG, VMH, KEGG or MetaCyc, so a group may be only a fragment of its pathway.

- D-Glycerate 2-phosphate <-> H2O + Phosphoenolpyruvate in the cytosol. enolase (EC 4.2.1.11), encoded by 411479.10.peg.1644 or 411479.10.peg.3852.
- ADP + H+ + Phosphoenolpyruvate -> ATP + pyruvate in the cytosol. pyruvate kinase (EC 3.4.2.1), encoded by 0000000.0.peg.3508.
- beta D-glucose <-> D-glucose in the cytosol. aldose 1-epimerase (glucose), reversible (EC 5.1.3.3), encoded by 0000000.0.peg.1277 or (0000000.0.peg.1526 and 0000000.0.peg.1529) or 0000000.0.peg.2781 or 0000000.0.peg.2994.
- ATP + D-glucose -> ADP + D-Glucose 6-phosphate + H+ in the cytosol. hexokinase (D-glucose:ATP) (EC 1.1.1.35), encoded by 411479.10.peg.186 or 411479.10.peg.53 or 411479.10.peg.696.
- D-Glucose 6-phosphate <-> D-Fructose 6-phosphate in the cytosol. glucose-6-phosphate isomerase (EC 5.3.1.9), encoded by 411479.10.peg.1838 or 411479.10.peg.51.
- beta-D-glucose 6-phosphate <-> D-Fructose 6-phosphate in the cytosol. beta-D-Glucose 6-phosphate ketol-isomerase (EC 5.3.1.9), encoded by 0000000.0.peg.1838 or 0000000.0.peg.51.
- ATP + D-Fructose 6-phosphate -> ADP + D-Fructose 1,6-bisphosphate + H+ in the cytosol. phosphofructokinase (EC 2.7.1.11), encoded by 411479.10.peg.1108 or 411479.10.peg.1196 or 411479.10.peg.1804.
- D-Fructose 1,6-bisphosphate <-> Dihydroxyacetone phosphate + Glyceraldehyde 3-phosphate in the cytosol. fructose-bisphosphate aldolase (EC 4.1.2.13), encoded by 411479.10.peg.1103 or 411479.10.peg.1630.
- Dihydroxyacetone phosphate <-> Glyceraldehyde 3-phosphate in the cytosol. triose-phosphate isomerase (EC 5.3.1.1), encoded by 411479.10.peg.3148.
- Glyceraldehyde 3-phosphate + NAD+ + phosphate <-> 3-Phospho-D-glyceroyl phosphate + H+ + NADH in the cytosol. glyceraldehyde-3-phosphate dehydrogenase (EC 1.2.1.12), encoded by 411479.10.peg.26.
- 3-Phospho-D-glycerate + ATP <-> 3-Phospho-D-glyceroyl phosphate + ADP in the cytosol. phosphoglycerate kinase (EC 2.7.2.3), encoded by 411479.10.peg.1412. KEGG R01512.
- D-Fructose 1,6-bisphosphate + H2O -> D-Fructose 6-phosphate + phosphate in the cytosol. fructose-bisphosphatase (EC 3.1.3.11), encoded by 411479.10.peg.2229.
- D-Fructose 6-phosphate + Diphosphate -> D-Fructose 1,6-bisphosphate + H+ + phosphate in the cytosol. Pyrophosphate--fructose 6-phosphate 1-phosphotransferase, beta subunit (EC 2.7.1.90), encoded by 411479.10.peg.1557.
- Dihydrolipolprotein + NAD+ -> H+ + Lipoylprotein + NADH in the cytosol. glycine-cleavage complex (EC 1.8.1.4), encoded by (0000000.0.peg.2301 and 0000000.0.peg.3414) or 0000000.0.peg.3414 or 0000000.0.peg.781.
- ATP + beta D-glucose -> ADP + beta-D-glucose 6-phosphate + H+ in the cytosol. ATPD-glucose 6-phosphotransferase (EC 2.7.1.1), encoded by 0000000.0.peg.186 or (0000000.0.peg.53 and 0000000.0.peg.696).
- beta D-Glucose 1-phosphate <-> beta-D-glucose 6-phosphate in the cytosol. phosphoglucomutase (EC 5.4.2.2), encoded by 0000000.0.peg.1839.
- dihydrolipoamide + NAD+ -> H+ + lipoamide + NADH in the cytosol. pyruvate dehydrogenase (dihydrolipoamide dehydrogenase) (EC 1.8.1.4), encoded by 0000000.0.peg.1777 or 0000000.0.peg.2880 or 0000000.0.peg.781.
- D-Glycerate 2-phosphate <-> 3-Phospho-D-glycerate in the cytosol. phosphoglycerate mutase (EC 5.4.2.1), encoded by 411479.10.peg.1104 or 411479.10.peg.1920 or 411479.10.peg.3362. KEGG R01518.

Subsystem: Glycolysis / Gluconeogenesis